Reactions with no subsystem in an organism or community that the file does not name (part 1 of 8)
Subsystem of model_updatedBiggDatabase (BioSystemsUM/bit-analysis), a genome-scale metabolic model of an organism or community that the file does not name. It holds 1009 reactions and 520 genes.

- fc1p c L-Fuculose 1-phosphate <-> lald L c L-Lactaldehyde + dhap c Dihydroxyacetone phosphate in the cytosol. fc1p c⇌dhap c+lald L c (EC 4.1.2.17), encoded by NP_215241.
- f1p c D-Fructose 1-phosphate <-> glyald c D-Glyceraldehyde + dhap c Dihydroxyacetone phosphate in the cytosol. f1p c⇌dhap c+glyald c (EC 4.1.2.13), encoded by NP_214877.
- h c H+ + nadh c Nicotinamide adenine dinucleotide - reduced + dhap c Dihydroxyacetone phosphate -> glyc3p c Glycerol 3-phosphate + nad c Nicotinamide adenine dinucleotide in the cytosol. dhap c+h c+nadh c→glyc3p c+nad c (EC 1.1.1.94, 1.1.1.8), encoded by NP_215078 or NP_217498.
- glyc3p c Glycerol 3-phosphate + 2dmmq8 c 2-Demethylmenaquinone 8 -> 2dmmql8 c 2-Demethylmenaquinol 8 + dhap c Dihydroxyacetone phosphate in the cytosol. 2dmmq8 c+glyc3p c→2dmmql8 c+dhap c (EC 1.1.99.5), no gene assigned.
- 2dmmql8 c 2-Demethylmenaquinol 8 + fum c Fumarate -> 2dmmq8 c 2-Demethylmenaquinone 8 + succ c Succinate in the cytosol. 2dmmql8 c+fum c→2dmmq8 c+succ c (EC 1.3.99.1), no gene assigned.
- 2dmmq8 c 2-Demethylmenaquinone 8 + amet c S-Adenosyl-L-methionine -> ahcys c S-Adenosyl-L-homocysteine + h c H+ + mqn8 c Menaquinone 8 in the cytosol. 2dmmq8 c+amet c→ahcys c+h c+mqn8 c, encoded by YP_177738.
- ahcys c S-Adenosyl-L-homocysteine + h2o c H2O H2O -> ade c Adenine + rhcys c S-Ribosyl-L-homocysteine in the cytosol. ahcys c+h2o c→ade c+rhcys c (EC 3.2.2.9), encoded by NP_214605.
- ade c Adenine + prpp c 5-Phospho-alpha-D-ribose 1-diphosphate -> amp c AMP C10H12N5O7P + ppi c Diphosphate in the cytosol. ade c+prpp c→amp c+ppi c (EC 2.4.2.7, 2.4.2.8), encoded by NP_218141.
- utp c UTP C9H11N2O15P3 + h c H+ + g1p c D-Glucose 1-phosphate <-> ppi c Diphosphate + udpg c UDPglucose in the cytosol. g1p c+h c+utp c⇌ppi c+udpg c (EC 2.7.7.64, 2.7.7.9), encoded by NP_215508.
- nmn c NMN C11H14N2O8P + h c H+ + atp c ATP C10H12N5O13P3 <-> nad c Nicotinamide adenine dinucleotide + ppi c Diphosphate in the cytosol. atp c+h c+nmn c⇌nad c+ppi c (EC 2.7.7.18, 2.7.7.1), encoded by NP_216937.
- btal c Butanal C4H8O + nad c Nicotinamide adenine dinucleotide + h2o c H2O H2O -> 2 h c H+ + nadh c Nicotinamide adenine dinucleotide - reduced + but c Butyrate (n-C4:0) in the cytosol. btal c+h2o c+nad c→but c+2.0h c+nadh c, no gene assigned.
- accoa c Acetyl-CoA + but c Butyrate (n-C4:0) -> ac c Acetate + btcoa c Butanoyl-CoA in the cytosol. accoa c+but c→ac c+btcoa c (EC 2.8.3.8), no gene assigned.
- ac c Acetate + atp c ATP C10H12N5O13P3 <-> adp c ADP C10H12N5O10P2 + actp c Acetyl phosphate in the cytosol. ac c+atp c⇌actp c+adp c (EC 2.7.2.1, 2.7.2.15), encoded by NP_217793 or NP_214923 or NP_214903.
- pi c Phosphate + accoa c Acetyl-CoA <-> actp c Acetyl phosphate + coa c Coenzyme A in the cytosol. accoa c+pi c⇌actp c+coa c (EC 2.3.1.8), encoded by NP_214922.
- accoa c Acetyl-CoA + gly c Glycine <-> 2aobut c L-2-Amino-3-oxobutanoate + coa c Coenzyme A in the cytosol. accoa c+gly c⇌2aobut c+coa c (EC 2.3.1.37, 2.3.1.29), encoded by YP_177822.
- nadp c Nicotinamide adenine dinucleotide phosphate + athr L c L-Allo-threonine <-> h c H+ + nadph c Nicotinamide adenine dinucleotide phosphate - reduced + 2aobut c L-2-Amino-3-oxobutanoate in the cytosol. athr L c+nadp c⇌2aobut c+h c+nadph c (EC 1.1.1.381), encoded by NP_215279 or NP_215366 or NP_217025 or NP_218047 or NP_216398 or NP_217266 or NP_214998.
- h c H+ + nadph c Nicotinamide adenine dinucleotide phosphate - reduced + gthox c Oxidized glutathione -> nadp c Nicotinamide adenine dinucleotide phosphate + 2 gthrd c Reduced glutathione in the cytosol. gthox c+h c+nadph c→2.0gthrd c+nadp c (EC 1.8.1.7), encoded by NP_217229 or NP_217820 or YP_177756 or YP_177910 or NP_214976.
- 2 gthrd c Reduced glutathione + scys L c S-Sulfo-L-cysteine -> h c H+ + gthox c Oxidized glutathione + cys L c L-Cysteine + so3 c Sulfite in the cytosol. 2.0gthrd c+scys L c→cys L c+gthox c+h c+so3 c, no gene assigned.
- sufse c SufSE sulfur acceptor complex + cys L c L-Cysteine -> ala L c L-Alanine + sufsesh c SufSE with bound sulfur in the cytosol. cys L c+sufse c→ala L c+sufsesh c, no gene assigned.
- pimACP c Pimeloyl-[acyl-carrier protein] + ala L c L-Alanine -> 8aonn c 8-Amino-7-oxononanoate + co2 c CO2 CO2 + ACP c Acyl carrier protein in the cytosol. ala L c+pimACP c→8aonn c+ACP c+co2 c (EC 2.3.1.47), encoded by YP_177822.
- 8aonn c 8-Amino-7-oxononanoate + amet c S-Adenosyl-L-methionine <-> dann c 7,8-Diaminononanoate + amob c S-Adenosyl-4-methylthio-2-oxobutanoate in the cytosol. 8aonn c+amet c⇌amob c+dann c (EC 2.6.1.62), encoded by NP_216171 or NP_216084 or NP_217105 or NP_217807 or NP_217846.
- pmcoa c Pimeloyl-CoA + h c H+ + ala L c L-Alanine <-> 8aonn c 8-Amino-7-oxononanoate + co2 c CO2 CO2 + coa c Coenzyme A in the cytosol. ala L c+h c+pmcoa c⇌8aonn c+co2 c+coa c (EC 2.3.1.47), encoded by YP_177822.
- 2obut c 2-Oxobutanoate + coa c Coenzyme A -> for c Formate + ppcoa c Propanoyl-CoA in the cytosol. 2obut c+coa c→for c+ppcoa c (EC 2.3.1.54), no gene assigned.
- nicrnt c Nicotinate D-ribonucleotide + h2o c H2O H2O + nh4 c Ammonium + 3 o2 c O2 O2 + dmbzid c 5,6-Dimethylbenzimidazole <-> pi c Phosphate + 3 for c Formate + 5 h c H+ + ribflv c Riboflavin C17H20N4O6 in the cytosol. dmbzid c+h2o c+nh4 c+nicrnt c+3.0o2 c⇌3.0for c+5.0h c+pi c+ribflv c, no gene assigned.
- for c Formate + thf c 5,6,7,8-Tetrahydrofolate + atp c ATP C10H12N5O13P3 -> pi c Phosphate + adp c ADP C10H12N5O10P2 + 10fthf c 10-Formyltetrahydrofolate in the cytosol. atp c+for c+thf c→10fthf c+adp c+pi c (EC 6.3.4.3), no gene assigned.
- gar c N1-(5-Phospho-D-ribosyl)glycinamide + 10fthf c 10-Formyltetrahydrofolate <-> h c H+ + thf c 5,6,7,8-Tetrahydrofolate + fgam c N2-Formyl-N1-(5-phospho-D-ribosyl)glycinamide in the cytosol. 10fthf c+gar c⇌fgam c+h c+thf c (EC 2.1.2.2), encoded by NP_215471 or NP_217793 or NP_214903.
- 3 h c H+ + thf c 5,6,7,8-Tetrahydrofolate + fgam c N2-Formyl-N1-(5-phospho-D-ribosyl)glycinamide -> gar c N1-(5-Phospho-D-ribosyl)glycinamide + h2o c H2O H2O + methf c 5,10-Methenyltetrahydrofolate in the cytosol. fgam c+3.0h c+thf c→gar c+h2o c+methf c, encoded by NP_215471 or NP_217793 or NP_214903.
- gly c Glycine + pram c 5-Phospho-beta-D-ribosylamine + atp c ATP C10H12N5O13P3 <-> pi c Phosphate + adp c ADP C10H12N5O10P2 + h c H+ + gar c N1-(5-Phospho-D-ribosyl)glycinamide in the cytosol. atp c+gly c+pram c⇌adp c+gar c+h c+pi c (EC 6.3.4.13), encoded by NP_215286.
- for c Formate + gar c N1-(5-Phospho-D-ribosyl)glycinamide + atp c ATP C10H12N5O13P3 -> pi c Phosphate + adp c ADP C10H12N5O10P2 + h c H+ + fgam c N2-Formyl-N1-(5-phospho-D-ribosyl)glycinamide in the cytosol. atp c+for c+gar c→adp c+fgam c+h c+pi c, encoded by NP_217793 or NP_214903.
- galt1p c Galactitol 1-phosphate + nad c Nicotinamide adenine dinucleotide <-> h c H+ + nadh c Nicotinamide adenine dinucleotide - reduced + tag6p D c D-Tagatose 6-phosphate in the cytosol. galt1p c+nad c⇌h c+nadh c+tag6p D c (EC 1.1.1.251), encoded by NP_216775 or NP_217602.
- 4 h c H+ + iscu 4fe4s c IscU with bound [4Fe-4S] cluster -> 4fe4s c [4Fe-4S] iron-sulfur cluster + iscu c IscU scaffold protein in the cytosol. 4.0h c+iscu 4fe4s c→4fe4s c+iscu c, no gene assigned.
- 4fe4s c [4Fe-4S] iron-sulfur cluster + h c H+ + nad c Nicotinamide adenine dinucleotide + 2 amet c S-Adenosyl-L-methionine + octapb c Octanoate (protein bound) -> 2fe2s c [2Fe-2S] iron-sulfur cluster + nadh c Nicotinamide adenine dinucleotide - reduced + 2 met L c L-Methionine + 2 fe2 c Fe2+ mitochondria + 2 dad 5 c 5'-Deoxyadenosine + lipopb c Lipoate (protein bound) in the cytosol. 4fe4s c+2.0amet c+h c+nad c+octapb c→2fe2s c+2.0dad 5 c+2.0fe2 c+lipopb c+2.0met L c+nadh c, encoded by NP_216734.
- 2fe2s c [2Fe-2S] iron-sulfur cluster + dtbt c Dethiobiotin + amet c S-Adenosyl-L-methionine -> h c H+ + btn c Biotin + met L c L-Methionine + 2fe1s c [2Fe-1S] desulfurated iron-sulfur cluster + dad 5 c 5'-Deoxyadenosine in the cytosol. 2fe2s c+amet c+dtbt c→2fe1s c+btn c+dad 5 c+h c+met L c, encoded by NP_216105.
- 2fe1s c [2Fe-1S] desulfurated iron-sulfur cluster + sufsesh c SufSE with bound sulfur + atp c ATP C10H12N5O13P3 + h2o c H2O H2O + sufbcd c SufBCD scaffold complex -> pi c Phosphate + adp c ADP C10H12N5O10P2 + 5 h c H+ + sufse c SufSE sulfur acceptor complex + sufbcd 2fe2s c SufBCD with bound [2Fe-2S] cluster in the cytosol. 2fe1s c+atp c+h2o c+sufbcd c+sufsesh c→adp c+5.0h c+pi c+sufbcd 2fe2s c+sufse c, no gene assigned.
- h c H+ + atp c ATP C10H12N5O13P3 + cbi c Cobinamide <-> adocbi c Adenosyl cobinamide + pppi c Inorganic triphosphate in the cytosol. atp c+cbi c+h c⇌adocbi c+pppi c (EC 2.5.1.17), encoded by YP_177908 or NP_215830.
- adocbi c Adenosyl cobinamide + atp c ATP C10H12N5O13P3 -> adp c ADP C10H12N5O10P2 + h c H+ + adocbip c Adenosyl cobinamide phosphate in the cytosol. adocbi c+atp c→adocbip c+adp c+h c (EC 2.7.1.156), encoded by NP_214768.
- h c H+ + adocbip c Adenosyl cobinamide phosphate + gtp c GTP C10H12N5O14P3 -> ppi c Diphosphate + agdpcbi c Adenosine-GDP-cobinamide in the cytosol. adocbip c+gtp c+h c→agdpcbi c+ppi c (EC 2.7.7.62), encoded by NP_214768.
- ppa c Propionate (n-C3:0) + atp c ATP C10H12N5O13P3 <-> ppad c Propionyladenylate + ppi c Diphosphate in the cytosol. atp c+ppa c⇌ppi c+ppad c, encoded by NP_214633 or NP_215722 or NP_214728 or NP_218023 or NP_216266 or YP_177983 or NP_214784 or NP_216900 or NP_215574 or NP_218078 or NP_214680 or NP_218184 or NP_214613 or NP_217021 or NP_217605.
- ppad c Propionyladenylate + coa c Coenzyme A <-> amp c AMP C10H12N5O7P + h c H+ + ppcoa c Propanoyl-CoA in the cytosol. coa c+ppad c⇌amp c+h c+ppcoa c, encoded by NP_214633 or NP_215722 or NP_214728 or NP_218023 or NP_216266 or YP_177983 or NP_214784 or NP_216900 or NP_215574 or NP_218078 or NP_214680 or NP_218184 or NP_214613 or NP_217021 or NP_217605.
- tdec2eACP c Trans-Dec-2-enoyl-[acyl-carrier protein] + h c H+ + nadh c Nicotinamide adenine dinucleotide - reduced -> nad c Nicotinamide adenine dinucleotide + dcaACP c Decanoyl-ACP (n-C10:0ACP) in the cytosol. h c+nadh c+tdec2eACP c→dcaACP c+nad c, encoded by NP_215283 or NP_216000.
- h c H+ + malACP c Malonyl-[acyl-carrier protein] + dcaACP c Decanoyl-ACP (n-C10:0ACP) -> co2 c CO2 CO2 + ACP c Acyl carrier protein + 3oddecACP c 3-Oxododecanoyl-[acyl-carrier protein] in the cytosol. dcaACP c+h c+malACP c→3oddecACP c+ACP c+co2 c (EC 2.3.1.86), encoded by NP_216761 or NP_216762.
- h c H+ + nadph c Nicotinamide adenine dinucleotide phosphate - reduced + 3oddecACP c 3-Oxododecanoyl-[acyl-carrier protein] <-> nadp c Nicotinamide adenine dinucleotide phosphate + 3hddecACP c (R)-3-Hydroxydodecanoyl-[acyl-carrier protein] in the cytosol. 3oddecACP c+h c+nadph c⇌3hddecACP c+nadp c (EC 1.1.1.100, 2.3.1.86, 2.3.1.85), encoded by NP_215279 or NP_217373 or NP_215999 or NP_215442 or NP_218047 or NP_215201 or YP_177905 or NP_215283 or NP_216230 or NP_215660 or NP_215866 or NP_216457 or NP_216444 or NP_218065 or NP_218076 or NP_218066 or NP_214662 or NP_217266 or NP_216518.
- nadp c Nicotinamide adenine dinucleotide phosphate + g6p c D-Glucose 6-phosphate <-> h c H+ + nadph c Nicotinamide adenine dinucleotide phosphate - reduced + 6pgl c 6-phospho-D-glucono-1,5-lactone in the cytosol. g6p c+nadp c⇌6pgl c+h c+nadph c (EC 1.1.1.363, 1.1.1.49), encoded by NP_215963 or YP_177789.
- h c H+ + 23dhb c 2,3-Dihydroxybenzoate + atp c ATP C10H12N5O13P3 -> 23dhba c (2,3-Dihydroxybenzoyl)adenylate + ppi c Diphosphate in the cytosol. 23dhb c+atp c+h c→23dhba c+ppi c (EC 2.7.7.58), encoded by NP_216900 or NP_214633 or NP_215574 or NP_214728 or NP_215065 or NP_216266 or NP_214680 or NP_214613 or YP_177983 or NP_214784 or NP_217021 or NP_217605.
- ac c Acetate + atp c ATP C10H12N5O13P3 <-> aad c Acetyl-adenylate + ppi c Diphosphate in the cytosol. ac c+atp c⇌ppi c+aad c, encoded by NP_214633 or NP_215722 or NP_214728 or NP_218023 or NP_216266 or YP_177983 or NP_214784 or NP_216900 or NP_215574 or NP_218078 or NP_214680 or NP_218184 or NP_214613 or NP_217021 or NP_217605.
- aad c Acetyl-adenylate + coa c Coenzyme A <-> amp c AMP C10H12N5O7P + accoa c Acetyl-CoA in the cytosol. coa c+aad c⇌accoa c+amp c, encoded by NP_214633 or NP_215722 or NP_214728 or NP_218023 or NP_216266 or YP_177983 or NP_214784 or NP_216900 or NP_215574 or NP_218078 or NP_214680 or NP_218184 or NP_214613 or NP_217021 or NP_217605.
- accoa c Acetyl-CoA + gam1p c D-Glucosamine 1-phosphate -> h c H+ + acgam1p c N-Acetyl-D-glucosamine 1-phosphate + coa c Coenzyme A in the cytosol. accoa c+gam1p c→acgam1p c+coa c+h c (EC 2.3.1.4, 2.3.1.157), encoded by NP_215534.
- utp c UTP C9H11N2O15P3 + h c H+ + acgam1p c N-Acetyl-D-glucosamine 1-phosphate -> uacgam c UDP-N-acetyl-D-glucosamine + ppi c Diphosphate in the cytosol. acgam1p c+h c+utp c→ppi c+uacgam c (EC 2.7.7.23), encoded by NP_215534.
- h c H+ + nicrnt c Nicotinate D-ribonucleotide + atp c ATP C10H12N5O13P3 <-> dnad c Deamino-NAD+ + ppi c Diphosphate in the cytosol. atp c+h c+nicrnt c⇌dnad c+ppi c (EC 2.7.7.18, 2.7.7.1), encoded by NP_216937.
- ppi c Diphosphate + h2o c H2O H2O -> 2 pi c Phosphate + h c H+ in the cytosol. h2o c+ppi c→h c+2.0pi c (EC 3.6.1.1), encoded by NP_218145.
- h c H+ + malACP c Malonyl-[acyl-carrier protein] -> co2 c CO2 CO2 + acACP c Acetyl-ACP in the cytosol. h c+malACP c→acACP c+co2 c (EC 4.1.1.87), encoded by NP_216761 or NP_216762.
- 18 nadph c Nicotinamide adenine dinucleotide phosphate - reduced + 9 malACP c Malonyl-[acyl-carrier protein] + acACP c Acetyl-ACP -> 9 co2 c CO2 CO2 + 9 ACP c Acyl carrier protein + 18 nadp c Nicotinamide adenine dinucleotide phosphate + eicacp c Eicosanoyl-ACP in the cytosol. acACP c+9.0malACP c+18.0nadph c→9.0ACP c+9.0co2 c+18.0nadp c+eicacp c, encoded by NP_217373 or NP_215999 or NP_215442 or NP_218047 or NP_215201 or YP_177905 or NP_215283 or NP_216230 or NP_215660 or NP_214756 or NP_214998 or NP_215866 or NP_216457 or NP_216444 or NP_218065 or NP_218076 or NP_218066 or NP_217266 or NP_216518.
- rdxr c Rubredoxin reduced + dodecacp c Dodecanoyl-[acp] + o2 c O2 O2 <-> ACP c Acyl carrier protein + rdxo c Rubredoxin oxidized + bhdodec c Beta hydroxy dodecanoic acid in the cytosol. o2 c+rdxr c+dodecacp c⇌ACP c+rdxo c+bhdodec c, encoded by NP_217769.
- accoa c Acetyl-CoA + ACP c Acyl carrier protein <-> acACP c Acetyl-ACP + coa c Coenzyme A in the cytosol. ACP c+accoa c⇌acACP c+coa c (EC 2.3.1.180, 2.3.1.179, 2.3.1.86, 2.3.1.85, 2.3.1.41, 2.3.1.38), encoded by NP_215047.
- 12 nadph c Nicotinamide adenine dinucleotide phosphate - reduced + 6 malACP c Malonyl-[acyl-carrier protein] + acACP c Acetyl-ACP -> 6 co2 c CO2 CO2 + 6 ACP c Acyl carrier protein + 12 nadp c Nicotinamide adenine dinucleotide phosphate + tetacp c Tetradecanoyl-ACP in the cytosol. acACP c+6.0malACP c+12.0nadph c→6.0ACP c+6.0co2 c+12.0nadp c+tetacp c, encoded by NP_217373 or NP_215999 or NP_215442 or NP_218047 or NP_215201 or YP_177905 or NP_215283 or NP_216230 or NP_215660 or NP_214756 or NP_214998 or NP_215866 or NP_216457 or NP_216444 or NP_218065 or NP_218076 or NP_218066 or NP_217266 or NP_216518.
- tetacp c Tetradecanoyl-ACP + fadh2 c Flavin adenine dinucleotide reduced + o2 c O2 O2 <-> ACP c Acyl carrier protein + fad c Flavin adenine dinucleotide oxidized + bhtetdec c Beta hydroxy tetradecanoic acid in the cytosol. fadh2 c+o2 c+tetacp c⇌ACP c+fad c+bhtetdec c, encoded by NP_217769.
- ACP c Acyl carrier protein + ppcoa c Propanoyl-CoA -> propacp c Propanoyl-ACP + coa c Coenzyme A in the cytosol. ACP c+ppcoa c→coa c+propacp c, encoded by NP_217373 or NP_215999 or NP_215442 or NP_218047 or NP_215201 or YP_177905 or NP_215283 or NP_216230 or NP_215660 or NP_214756 or NP_214998 or NP_215866 or NP_216457 or NP_216444 or NP_218065 or NP_218076 or NP_218066 or NP_217266 or NP_216518.
- mmtsa c (S)-Methylmalonate semialdehyde + nad c Nicotinamide adenine dinucleotide + coa c Coenzyme A -> nadh c Nicotinamide adenine dinucleotide - reduced + co2 c CO2 CO2 + ppcoa c Propanoyl-CoA in the cytosol. coa c+nad c+mmtsa c→co2 c+nadh c+ppcoa c (EC 1.2.1.27), encoded by NP_215267 or YP_177953 or NP_214972 or NP_214737 or NP_215282 or NP_214748 or NP_214661 or NP_216247 or NP_217374.
- 4hphac c 4-Hydroxyphenylacetate + h c H+ + nadh c Nicotinamide adenine dinucleotide - reduced + o2 c O2 O2 -> nad c Nicotinamide adenine dinucleotide + 34dhpha c 3-4-Dihydroxyphenylacetate + h2o c H2O H2O in the cytosol. h c+nadh c+o2 c+4hphac c→h2o c+nad c+34dhpha c (EC 1.14.14.9), encoded by NP_218084.
- h c H+ + nadh c Nicotinamide adenine dinucleotide - reduced + h2o c H2O H2O + o2 c O2 O2 + hh3phac c 3-hydroxyphenylacetate <-> nad c Nicotinamide adenine dinucleotide + 34dhpha c 3-4-Dihydroxyphenylacetate in the cytosol. h c+h2o c+nadh c+o2 c+hh3phac c⇌nad c+34dhpha c, encoded by NP_218084.
- 2hyoxplac c 2-Hydroxyphenylacetate <-> 34dhpha c 3-4-Dihydroxyphenylacetate in the cytosol. 2hyoxplac c⇌34dhpha c, encoded by NP_215909 or NP_215407 or NP_215776 or NP_217565 or NP_215079 or NP_217599 or NP_218371.
- nad c Nicotinamide adenine dinucleotide + h2o c H2O H2O + im4act c Imidazole-4-acetaldehyde -> 2 h c H+ + nadh c Nicotinamide adenine dinucleotide - reduced + im4ac c Imidazole-4-acetate in the cytosol. h2o c+nad c+im4act c→2.0h c+nadh c+im4ac c (EC 1.2.1.3), encoded by NP_215267 or YP_177953 or NP_214972 or NP_215703 or NP_214737 or NP_215282 or NP_214748 or NP_216247 or NP_217374.
- h c H+ + nadh c Nicotinamide adenine dinucleotide - reduced + glx c Glyoxylate -> nad c Nicotinamide adenine dinucleotide + glyclt c Glycolate C2H3O3 in the cytosol. glx c+h c+nadh c→glyclt c+nad c (EC 1.1.1.79, 1.1.1.29, 1.1.1.26), encoded by NP_215242.
- glyclt c Glycolate C2H3O3 + q8 c Ubiquinone-8 -> q8h2 c Ubiquinol-8 + glx c Glyoxylate in the cytosol. glyclt c+q8 c→glx c+q8h2 c, no gene assigned.
- accoa c Acetyl-CoA + glx c Glyoxylate + h2o c H2O H2O -> h c H+ + mal L c L-Malate + coa c Coenzyme A in the cytosol. accoa c+glx c+h2o c→coa c+h c+mal L c (EC 2.3.3.9), encoded by NP_216353.
- 6 fad c Flavin adenine dinucleotide oxidized + 6 nad c Nicotinamide adenine dinucleotide + atp c ATP C10H12N5O13P3 + pendecacid c Pentadecanoic acid + 7 coa c Coenzyme A -> amp c AMP C10H12N5O7P + 6 accoa c Acetyl-CoA + 6 nadh c Nicotinamide adenine dinucleotide - reduced + ppi c Diphosphate + 6 fadh2 c Flavin adenine dinucleotide reduced + ppcoa c Propanoyl-CoA in the cytosol. atp c+7.0coa c+6.0fad c+6.0nad c+pendecacid c→6.0accoa c+amp c+6.0fadh2 c+6.0nadh c+ppcoa c+ppi c, encoded by (NP_217373 and NP_214645 and NP_215487 and YP_177905 and NP_218021 and NP_218022 and NP_215862 and NP_214914 and NP_216457 and NP_217305 and NP_218076 and NP_218077 and NP_217791 and NP_218079 and NP_215266 and NP_215999 and NP_215201 and NP_215283 and NP_215660 and NP_215490 and NP_216195 and NP_217240 and NP_215866 and NP_218060 and NP_218061 and NP_216444 and NP_217016 and NP_218065 and NP_218066 and NP_217266 and NP_216518) or NP_218033 or NP_217347 or NP_214736 or NP_217555 or NP_215490 or NP_217195 or NP_216195 or NP_217240 or NP_218060 or NP_218061 or NP_215586 or NP_217016 or NP_215658 or NP_215587 or NP_215375 or NP_215062 or NP_215657 or NP_218067.
- accoa c Acetyl-CoA + oaa c Oxaloacetate + h2o c H2O H2O -> h c H+ + cit c Citrate + coa c Coenzyme A in the cytosol. accoa c+h2o c+oaa c→cit c+coa c+h c (EC 2.3.3.3, 2.3.3.1, 2.3.3.16), encoded by NP_215404 or NP_215647 or NP_215411.
- cit c Citrate <-> icit c Isocitrate in the cytosol. cit c⇌icit c (EC 4.2.1.3), encoded by NP_215991.
- icit c Isocitrate + nadp c Nicotinamide adenine dinucleotide phosphate <-> akg c 2-Oxoglutarate + nadph c Nicotinamide adenine dinucleotide phosphate - reduced + co2 c CO2 CO2 in the cytosol. icit c+nadp c⇌akg c+co2 c+nadph c (EC 1.1.1.42), encoded by NP_214580.
- akg c 2-Oxoglutarate + h c H+ + ichor c Isochorismate -> co2 c CO2 CO2 + 2shchc c 2-Succinyl-6-hydroxy-2,4-cyclohexadiene-1-carboxylate + pyr c Pyruvate in the cytosol. akg c+h c+ichor c→2shchc c+co2 c+pyr c (EC 4.1.1.71, 4.2.99.20, 2.2.1.9, 2.5.1.64), no gene assigned.
- 2shchc c 2-Succinyl-6-hydroxy-2,4-cyclohexadiene-1-carboxylate -> sucbz c O-Succinylbenzoate + h2o c H2O H2O in the cytosol. 2shchc c→h2o c+sucbz c (EC 4.2.1.113), no gene assigned.
- sucbz c O-Succinylbenzoate + atp c ATP C10H12N5O13P3 + coa c Coenzyme A -> amp c AMP C10H12N5O7P + sbzcoa c O-Succinylbenzoyl-CoA + ppi c Diphosphate in the cytosol. atp c+coa c+sucbz c→amp c+ppi c+sbzcoa c (EC 6.2.1.26), encoded by NP_214633 or NP_214613 or NP_217605.
- ppi c Diphosphate + atp c ATP C10H12N5O13P3 <-> adp c ADP C10H12N5O10P2 + pppi c Inorganic triphosphate in the cytosol. atp c+ppi c⇌adp c+pppi c, encoded by NP_217500.
- h c H+ + cbl1 c Cob(I)alamin + atp c ATP C10H12N5O13P3 <-> adocbl c Adenosylcobalamin + pppi c Inorganic triphosphate in the cytosol. atp c+cbl1 c+h c⇌adocbl c+pppi c (EC 2.5.1.17), encoded by YP_177908 or NP_215830.
- pi c Phosphate + atp c ATP C10H12N5O13P3 <-> adp c ADP C10H12N5O10P2 + ppi c Diphosphate in the cytosol. atp c+pi c⇌adp c+ppi c, encoded by NP_217500.
- sbzcoa c O-Succinylbenzoyl-CoA + h c H+ -> h2o c H2O H2O + 14dhncoa c 1,4-dihydroxy-2-napthoyl-CoA in the cytosol. h c+sbzcoa c→14dhncoa c+h2o c, encoded by NP_214970 or NP_215420 or NP_215586 or NP_215658 or NP_215062 or NP_215486 or NP_215657 or NP_218033 or NP_214736 or NP_218291 or NP_217195.
- sbzcoa c O-Succinylbenzoyl-CoA -> dhna c 1,4-Dihydroxy-2-naphthoate + coa c Coenzyme A in the cytosol. sbzcoa c→coa c+dhna c (EC 4.1.3.36), encoded by NP_214970 or NP_215420 or NP_215586 or NP_215658 or NP_215062 or NP_215486 or NP_215657 or NP_218033 or NP_214736 or NP_218291 or NP_217195.
- nad c Nicotinamide adenine dinucleotide + msa c Malonate semialdehyde + coa c Coenzyme A -> accoa c Acetyl-CoA + nadh c Nicotinamide adenine dinucleotide - reduced + co2 c CO2 CO2 in the cytosol. coa c+msa c+nad c→accoa c+co2 c+nadh c (EC 1.2.1.27, 1.2.1.18), encoded by NP_215267 or YP_177953 or NP_214972 or NP_214737 or NP_215282 or NP_214748 or NP_214661 or NP_216247 or NP_217374.
- 2 accoa c Acetyl-CoA <-> aacoa c Acetoacetyl-CoA + coa c Coenzyme A in the cytosol. 2.0accoa c⇌aacoa c+coa c (EC 2.3.1.9), encoded by NP_218073 or NP_218063 or NP_215374 or NP_215839 or NP_214757 or NP_215590.
- succoa c Succinyl-CoA + acac c Acetoacetate <-> succ c Succinate + aacoa c Acetoacetyl-CoA in the cytosol. acac c+succoa c⇌aacoa c+succ c (EC 2.8.3.5), encoded by NP_217019 and NP_217020.
- h c H+ + nadh c Nicotinamide adenine dinucleotide - reduced + aacoa c Acetoacetyl-CoA <-> 3hbcoa c (S)-3-Hydroxybutanoyl-CoA + nad c Nicotinamide adenine dinucleotide in the cytosol. aacoa c+h c+nadh c⇌3hbcoa c+nad c (EC 1.1.1.35), encoded by NP_217373 or NP_215999 or NP_215201 or YP_177905 or NP_215283 or NP_215660 or NP_215866 or NP_216457 or NP_216444 or NP_218065 or NP_218076 or NP_215375 or NP_218066 or NP_217266 or NP_216518.
- 3hbcoa c (S)-3-Hydroxybutanoyl-CoA <-> b2coa c Crotonoyl-CoA + h2o c H2O H2O in the cytosol. 3hbcoa c⇌b2coa c+h2o c (EC 4.2.1.150, 4.2.1.17, 4.2.1.55), encoded by NP_215375.
- glutcoa c Glutaryl-CoA mitochondria <-> b2coa c Crotonoyl-CoA + co2 c CO2 CO2 in the cytosol. glutcoa c⇌b2coa c+co2 c, encoded by NP_217240 or NP_215266 or NP_217655 or NP_217305 or NP_217016 or NP_215487 or NP_217791 or NP_214914 or NP_215490.
- 3hbcoa R c (R)-3-Hydroxybutyryl-CoA <-> b2coa c Crotonoyl-CoA + h2o c H2O H2O in the cytosol. 3hbcoa R c⇌b2coa c+h2o c (EC 4.2.1.55), encoded by NP_214632 or NP_216336 or NP_215368 or YP_177917 or NP_217987 or NP_217518.
- 3hbcoa c (S)-3-Hydroxybutanoyl-CoA <-> 3hbcoa R c (R)-3-Hydroxybutyryl-CoA in the cytosol. 3hbcoa c⇌3hbcoa R c, encoded by NP_215375.
- 3hbcoa c (S)-3-Hydroxybutanoyl-CoA + nad c Nicotinamide adenine dinucleotide -> h c H+ + nadh c Nicotinamide adenine dinucleotide - reduced + aacoa c Acetoacetyl-CoA in the cytosol. 3hbcoa c+nad c→aacoa c+h c+nadh c (EC 1.1.1.35), encoded by NP_215375.
- h c H+ + nadh c Nicotinamide adenine dinucleotide - reduced + 3oddcoa c 3-Oxododecanoyl-CoA <-> 3hddcoa c (S)-3-Hydroxydodecanoyl-CoA + nad c Nicotinamide adenine dinucleotide in the cytosol. 3oddcoa c+h c+nadh c⇌3hddcoa c+nad c (EC 1.1.1.211, 1.1.1.35), encoded by NP_215375.
- 3hddcoa c (S)-3-Hydroxydodecanoyl-CoA + nad c Nicotinamide adenine dinucleotide -> h c H+ + nadh c Nicotinamide adenine dinucleotide - reduced + 3oddcoa c 3-Oxododecanoyl-CoA in the cytosol. 3hddcoa c+nad c→3oddcoa c+h c+nadh c (EC 1.1.1.211, 1.1.1.35), encoded by NP_215375.
- accoa c Acetyl-CoA + dcacoa c Decanoyl-CoA (n-C10:0CoA) <-> 3oddcoa c 3-Oxododecanoyl-CoA + coa c Coenzyme A in the cytosol. accoa c+dcacoa c⇌3oddcoa c+coa c (EC 2.3.1.9), encoded by NP_218073 or NP_218063 or NP_215374 or NP_215839 or NP_214757 or NP_215590.
- coa c Coenzyme A + sdhlam_c_S Succinyldihydrolipoamide C12H20NO4S2 -> dhlam_c_Dihydrolipoamide C8H17NOS2 + succoa c Succinyl-CoA in the cytosol. coa c+sdhlam c→succoa c+dhlam c (EC 2.3.1.61), encoded by NP_217011.
- S gtrdhdlp c S-Glutaryldihydrolipoamide + coa c Coenzyme A <-> dhlam_c_Dihydrolipoamide C8H17NOS2 + glutcoa c Glutaryl-CoA mitochondria in the cytosol. coa c+S gtrdhdlp c⇌dhlam c+glutcoa c (EC 2.3.1.61), encoded by NP_217011.
- adhlam c S-Acetyldihydrolipoamide + coa c Coenzyme A <-> accoa c Acetyl-CoA + dhlam_c_Dihydrolipoamide C8H17NOS2 in the cytosol. coa c+adhlam c⇌accoa c+dhlam c (EC 2.3.1.12, 2.3.1.168), encoded by NP_216731.
- accoa c Acetyl-CoA + ddcacoa c Dodecanoyl-CoA (n-C12:0CoA) <-> 3otdcoa c 3-Oxotetradecanoyl-CoA + coa c Coenzyme A in the cytosol. accoa c+ddcacoa c⇌3otdcoa c+coa c (EC 2.3.1.9, 2.3.1.16), encoded by NP_218073 or NP_218063 or NP_215374 or NP_215839 or NP_214757 or NP_215590.
- h c H+ + nadh c Nicotinamide adenine dinucleotide - reduced + 3otdcoa c 3-Oxotetradecanoyl-CoA <-> nad c Nicotinamide adenine dinucleotide + 3htdcoa c (S)-3-Hydroxytetradecanoyl-CoA in the cytosol. 3otdcoa c+h c+nadh c⇌3htdcoa c+nad c (EC 1.1.1.211, 1.1.1.35), encoded by NP_215375.
- nad c Nicotinamide adenine dinucleotide + 3htdcoa c (S)-3-Hydroxytetradecanoyl-CoA -> h c H+ + nadh c Nicotinamide adenine dinucleotide - reduced + 3otdcoa c 3-Oxotetradecanoyl-CoA in the cytosol. 3htdcoa c+nad c→3otdcoa c+h c+nadh c (EC 1.1.1.211, 1.1.1.35), encoded by NP_215375.
- h c H+ + nadh c Nicotinamide adenine dinucleotide - reduced + 3ohcoa c 3-Oxohexanoyl-CoA <-> 3hhcoa c (S)-3-Hydroxyhexanoyl-CoA + nad c Nicotinamide adenine dinucleotide in the cytosol. 3ohcoa c+h c+nadh c⇌3hhcoa c+nad c (EC 1.1.1.211, 1.1.1.35), encoded by NP_215375.
- 3hhcoa c (S)-3-Hydroxyhexanoyl-CoA + nad c Nicotinamide adenine dinucleotide -> h c H+ + nadh c Nicotinamide adenine dinucleotide - reduced + 3ohcoa c 3-Oxohexanoyl-CoA in the cytosol. 3hhcoa c+nad c→3ohcoa c+h c+nadh c (EC 1.1.1.211, 1.1.1.35), encoded by NP_215375.
- accoa c Acetyl-CoA + btcoa c Butanoyl-CoA <-> 3ohcoa c 3-Oxohexanoyl-CoA + coa c Coenzyme A in the cytosol. accoa c+btcoa c⇌3ohcoa c+coa c (EC 2.3.1.9, 2.3.1.16), encoded by NP_218073 or NP_218063 or NP_215374 or NP_215839 or NP_214757 or NP_215590.
- 8 fad c Flavin adenine dinucleotide oxidized + 8 nad c Nicotinamide adenine dinucleotide + atp c ATP C10H12N5O13P3 + 9 coa c Coenzyme A + octedecacid c Octadecenoic acid -> amp c AMP C10H12N5O7P + 9 accoa c Acetyl-CoA + 8 nadh c Nicotinamide adenine dinucleotide - reduced + ppi c Diphosphate + 8 fadh2 c Flavin adenine dinucleotide reduced in the cytosol. atp c+9.0coa c+8.0fad c+8.0nad c+octedecacid c→9.0accoa c+amp c+8.0fadh2 c+8.0nadh c+ppi c, encoded by (NP_217373 and NP_214645 and NP_215487 and YP_177905 and NP_218021 and NP_218022 and NP_215862 and NP_214914 and NP_216457 and NP_217305 and NP_218076 and NP_218077 and NP_217791 and NP_218079 and NP_215266 and NP_215999 and NP_215201 and NP_215283 and NP_215660 and NP_215490 and NP_216195 and NP_217240 and NP_215866 and NP_218060 and NP_218061 and NP_216444 and NP_217016 and NP_218065 and NP_218066 and NP_217266 and NP_216518) or NP_218033 or NP_217347 or NP_214736 or NP_217555 or NP_215490 or NP_217195 or NP_216195 or NP_217240 or NP_218060 or NP_218061 or NP_215586 or NP_217016 or NP_215658 or NP_215587 or NP_215375 or NP_215062 or NP_215657 or NP_218067.
- accoa c Acetyl-CoA + atp c ATP C10H12N5O13P3 + hco3 c Bicarbonate -> pi c Phosphate + adp c ADP C10H12N5O10P2 + h c H+ + malcoa c Malonyl CoA C24H33N7O19P3S in the cytosol. accoa c+atp c+hco3 c→adp c+h c+malcoa c+pi c (EC 6.4.1.2), no gene assigned.
- 2cpr5p c 1-(2-Carboxyphenylamino)-1-deoxy-D-ribulose 5-phosphate + h c H+ -> co2 c CO2 CO2 + 3ig3p c C'-(3-Indolyl)-glycerol 3-phosphate + h2o c H2O H2O in the cytosol. 2cpr5p c+h c→3ig3p c+co2 c+h2o c (EC 4.1.1.48), encoded by NP_216127.
- 3ig3p c C'-(3-Indolyl)-glycerol 3-phosphate -> g3p c Glyceraldehyde 3-phosphate + indole c Indole in the cytosol. 3ig3p c→g3p c+indole c (EC 4.1.2.8, 4.2.1.20), encoded by NP_216128 and NP_216129.
- r5p c Alpha-D-Ribose 5-phosphate + xu5p D c D-Xylulose 5-phosphate <-> g3p c Glyceraldehyde 3-phosphate + s7p c Sedoheptulose 7-phosphate in the cytosol. r5p c+xu5p D c⇌g3p c+s7p c (EC 2.2.1.1), encoded by NP_215965.
- h c H+ + g3p c Glyceraldehyde 3-phosphate + pyr c Pyruvate -> co2 c CO2 CO2 + dxyl5p c 1-deoxy-D-xylulose 5-phosphate in the cytosol. g3p c+h c+pyr c→co2 c+dxyl5p c (EC 2.2.1.7), encoded by NP_217896 or YP_177898.
- h c H+ + nadph c Nicotinamide adenine dinucleotide phosphate - reduced + dxyl5p c 1-deoxy-D-xylulose 5-phosphate -> 2me4p c 2-C-methyl-D-erythritol 4-phosphate + nadp c Nicotinamide adenine dinucleotide phosphate in the cytosol. dxyl5p c+h c+nadph c→2me4p c+nadp c (EC 1.1.1.267), encoded by NP_217386.
- 2me4p c 2-C-methyl-D-erythritol 4-phosphate + h c H+ + ctp c CTP C9H12N3O14P3 -> 4c2me c 4-(cytidine 5'-diphospho)-2-C-methyl-D-erythritol + ppi c Diphosphate in the cytosol. 2me4p c+ctp c+h c→4c2me c+ppi c (EC 2.7.7.60), encoded by NP_218099.
- 4c2me c 4-(cytidine 5'-diphospho)-2-C-methyl-D-erythritol + atp c ATP C10H12N5O13P3 -> adp c ADP C10H12N5O10P2 + h c H+ + 2p4c2me c 2-phospho-4-(cytidine 5'-diphospho)-2-C-methyl-D-erythritol in the cytosol. 4c2me c+atp c→2p4c2me c+adp c+h c (EC 2.7.1.148), no gene assigned.
- 2p4c2me c 2-phospho-4-(cytidine 5'-diphospho)-2-C-methyl-D-erythritol -> cmp c CMP C9H12N3O8P + 2mecdp c 2-C-methyl-D-erythritol 2,4-cyclodiphosphate in the cytosol. 2p4c2me c→2mecdp c+cmp c (EC 4.6.1.12), encoded by NP_218098.
- nadh c Nicotinamide adenine dinucleotide - reduced + 2mecdp c 2-C-methyl-D-erythritol 2,4-cyclodiphosphate -> nad c Nicotinamide adenine dinucleotide + h2mb4p c 1-hydroxy-2-methyl-2-(E)-butenyl 4-diphosphate + h2o c H2O H2O in the cytosol. 2mecdp c+nadh c→h2mb4p c+h2o c+nad c, encoded by NP_217384.
- h c H+ + nadh c Nicotinamide adenine dinucleotide - reduced + h2mb4p c 1-hydroxy-2-methyl-2-(E)-butenyl 4-diphosphate -> nad c Nicotinamide adenine dinucleotide + ipdp c Isopentenyl diphosphate + h2o c H2O H2O in the cytosol. h c+h2mb4p c+nadh c→h2o c+ipdp c+nad c (EC 1.17.1.2), encoded by YP_177967 or YP_177788.
- ttc ggdp c Trans,trans,cis-Geranylgeranyl diphosphate + 7 ipdp c Isopentenyl diphosphate -> dedoldp c Dehydrodolichol diphosphate + 7 ppi c Diphosphate in the cytosol. 7.0ipdp c+ttc ggdp c→7.0ppi c+dedoldp c, no gene assigned.
- 2 nadh c Nicotinamide adenine dinucleotide - reduced + dedoldp c Dehydrodolichol diphosphate -> 2 nad c Nicotinamide adenine dinucleotide + doldp c Dolichyl diphosphate in the cytosol. 2.0nadh c+dedoldp c→2.0nad c+doldp c, no gene assigned.
- nad c Nicotinamide adenine dinucleotide + 2oph c 2-Octaprenylphenol + 2 atp c ATP C10H12N5O13P3 + 3 h2o c H2O H2O -> 2 pi c Phosphate + 2 adp c ADP C10H12N5O10P2 + 3 h c H+ + nadh c Nicotinamide adenine dinucleotide - reduced + 2ohph c 2-Octaprenyl-6-hydroxyphenol in the cytosol. 2oph c+2.0atp c+3.0h2o c+nad c→2ohph c+2.0adp c+3.0h c+nadh c+2.0pi c, no gene assigned.
- h c H+ + nadh c Nicotinamide adenine dinucleotide - reduced + ura c Uracil + o2 c O2 O2 -> nad c Nicotinamide adenine dinucleotide + uracp c Ureidoacrylate peracid in the cytosol. h c+nadh c+o2 c+ura c→nad c+uracp c, no gene assigned.
- acald c Acetaldehyde + nad c Nicotinamide adenine dinucleotide + h2o c H2O H2O -> ac c Acetate + 2 h c H+ + nadh c Nicotinamide adenine dinucleotide - reduced in the cytosol. acald c+h2o c+nad c→ac c+2.0h c+nadh c (EC 1.2.1.5, 1.2.1.3), encoded by NP_215267 or YP_177953 or NP_214972 or NP_215703 or NP_214737 or NP_215282 or NP_214748 or NP_216247 or NP_217374.
- akg c 2-Oxoglutarate + Lcyst c L-Cysteate <-> ac c Acetate + glu L c L-Glutamate in the cytosol. akg c+Lcyst c⇌ac c+glu L c, encoded by NP_218082 or NP_216810 or NP_214589 or NP_215373.
- ac c Acetate + atp c ATP C10H12N5O13P3 + coa c Coenzyme A -> amp c AMP C10H12N5O7P + accoa c Acetyl-CoA + ppi c Diphosphate in the cytosol. ac c+atp c+coa c→accoa c+amp c+ppi c (EC 6.2.1.1), encoded by NP_214633 or NP_215722 or NP_214728 or NP_218023 or NP_216266 or YP_177983 or NP_214784 or NP_216900 or NP_215574 or NP_218078 or NP_214680 or NP_218184 or NP_214613 or NP_217021 or NP_217605.
- accoa c Acetyl-CoA + glu L c L-Glutamate -> acglu c N-Acetyl-L-glutamate + h c H+ + coa c Coenzyme A in the cytosol. accoa c+glu L c→acglu c+coa c+h c (EC 2.3.1.1), encoded by NP_216169.
- acglu c N-Acetyl-L-glutamate + atp c ATP C10H12N5O13P3 -> adp c ADP C10H12N5O10P2 + acg5p c N-Acetyl-L-glutamyl 5-phosphate in the cytosol. acglu c+atp c→acg5p c+adp c (EC 2.7.2.8), encoded by NP_216170.
- pi c Phosphate + nadp c Nicotinamide adenine dinucleotide phosphate + acg5sa c N-Acetyl-L-glutamate 5-semialdehyde <-> acg5p c N-Acetyl-L-glutamyl 5-phosphate + h c H+ + nadph c Nicotinamide adenine dinucleotide phosphate - reduced in the cytosol. acg5sa c+nadp c+pi c⇌acg5p c+h c+nadph c (EC 1.2.1.38), encoded by NP_216168.
- h c H+ + so4 c Sulfate + atp c ATP C10H12N5O13P3 -> aps c Adenosine 5'-phosphosulfate + ppi c Diphosphate in the cytosol. atp c+h c+so4 c→aps c+ppi c (EC 2.7.7.4), no gene assigned.
- 23dhdp c 2,3-Dihydrodipicolinate + h c H+ + nadh c Nicotinamide adenine dinucleotide - reduced -> thdp c 2,3,4,5-Tetrahydrodipicolinate + nad c Nicotinamide adenine dinucleotide in the cytosol. 23dhdp c+h c+nadh c→nad c+thdp c (EC 1.3.1.26), encoded by NP_217289.
- nad c Nicotinamide adenine dinucleotide + pdx5p c Pyridoxine 5'-phosphate -> pydx5p c Pyridoxal 5'-phosphate + h c H+ + nadh c Nicotinamide adenine dinucleotide - reduced in the cytosol. nad c+pdx5p c→h c+nadh c+pydx5p c, no gene assigned.
- actACP c Acetoacetyl-ACP + h c H+ + nadph c Nicotinamide adenine dinucleotide phosphate - reduced <-> nadp c Nicotinamide adenine dinucleotide phosphate + 3haACP c (3R)-3-Hydroxyacyl-[acyl-carrier protein] in the cytosol. actACP c+h c+nadph c⇌3haACP c+nadp c (EC 1.1.1.100), encoded by NP_215279 or NP_217373 or NP_215999 or NP_215442 or NP_218047 or NP_215201 or YP_177905 or NP_215283 or NP_216230 or NP_215660 or NP_215866 or NP_216457 or NP_216444 or NP_218065 or NP_218076 or NP_218066 or NP_214662 or NP_217266 or NP_216518.